Staphylococcus aureus subsp. aureus MSSA476 SEED model (ModelSEED/ProjectNotebooks): De Novo Purine Biosynthesis
Organism: Staphylococcus aureus subsp. aureus MSSA476
11 reactions and 13 genes.

reaction | equation | compartment | EC | gene rule | PMID
ATP:D-ribose-5-phosphate pyrophosphotransferase | ATP + ribose-5-phosphate ⇌ AMP + PRPP | cytosol | 2.7.6.1 | peg.452 | -
5-Phosphoribosylamine:pyrophosphate phosphoribosyltransferase | H2O + L-Glutamine + PRPP → PPi + L-Glutamate + 5-Phosphoribosylamine | cytosol | 2.4.2.14 | peg.997 | -
5-Phospho-D-ribosylamine:glycine ligase (ADP-forming) | ATP + Glycine + 5-Phosphoribosylamine → ADP + Phosphate + H+ + GAR | cytosol | 6.3.4.13 | peg.1001 | -
10-Formyltetrahydrofolate:5'-phosphoribosylglycinamide | 10-Formyltetrahydrofolate + GAR ⇌ H+ + Tetrahydrofolate + N-Formyl-GAR | cytosol | 2.1.2.2 | peg.999 | -
10-Formyltetrahydrofolate:5'-phosphoribosyl-5-amino-4- | 10-Formyltetrahydrofolate + AICAR ⇌ Tetrahydrofolate + FAICAR | cytosol | 2.1.2.3 | peg.1000 | -
IMP 1,2-hydrolase (decyclizing) | H2O + IMP ⇌ FAICAR | cytosol | 3.5.4.10 | peg.1000 | -
5'-Phosphoribosylformylglycinamide:L-glutamine amido-ligase | H2O + ATP + L-Glutamine + N-Formyl-GAR → ADP + Phosphate + L-Glutamate + H+ + 5'-Phosphoribosylformylglycinamidine | cytosol | 6.3.5.3 | peg.994 and peg.994 and peg.995 and peg.996 and peg.994 and peg.995 | -
2-(Formamido)-N1-(5-phosphoribosyl)acetamidine cyclo-ligase | ATP + 5'-Phosphoribosylformylglycinamidine ⇌ ADP + Phosphate + H+ + AIR | cytosol | 6.3.3.1 | peg.998 | -
1-(5-Phospho-D-ribosyl)-5-amino-4-imidazolecarboxylate carboxy-lyase | H+ + 5'-Phosphoribosyl-4-carboxy-5-aminoimidazole → CO2 + AIR | cytosol | 4.1.1.21 | peg.991 and peg.992 | -
1-(5-Phosphoribosyl)-5-amino-4-carboxyimidazole:L-aspartate ligase | ATP + L-Aspartate + 5'-Phosphoribosyl-4-carboxy-5-aminoimidazole → ADP + Phosphate + 2 H+ + SAICAR | cytosol | 6.3.2.6 | peg.993 | -
1-(5'-Phosphoribosyl)-5-amino-4-(N-succinocarboxamide)-imidazole | SAICAR ⇌ Fumarate + AICAR | cytosol | 4.3.2.2 | peg.1815 | -

Genes: peg.994, peg.995, peg.996, peg.998, peg.997, peg.452, peg.1000, peg.991, peg.992, peg.999, peg.1001, peg.1815, peg.993